Sulfur metabolism in Escherichia coli P0301867 4
Subsystem of AGORA2 Escherichia coli P0301867 4, a genome-scale metabolic model of Escherichia coli P0301867 4, version 2.01. It holds 7 reactions and 9 genes.

- ATP + GTP + H2O + sulfate => 5-adenylyl sulfate(2-) + GDP + phosphate + Diphosphate in the cytosol. Sulfate adenyltransferase (EC 2.7.7.4), encoded by ECP03018674_RS16600 and ECP03018674_RS16605.
- 2-Oxoglutarate + O2 + Taurine => Aminoacetaldehyde + CO2 + H+ + Sulfite + Succinate in the cytosol. Taurine dioxygenase (EC 1.14.11.17), encoded by ECP03018674_RS04165.
- 5 H+ + 3 NADPH + Sulfite => 3 H2O + Hydrogen sulfide + 3 NADP+ in the cytosol. sulfite reductase (NADPH2) (EC 1.8.1.2), encoded by 1116068.3.3277_14.peg or 1116068.3.3278_15.peg.
- hydrogen cyanide + thiosulfate(2-) <=> H+ + Sulfite + thiocyanate in the cytosol. Thiosulfate Sulfurtransferase (EC 2.8.1.1), encoded by ECP03018674_RS20545.
- Reduced FMN + O2 + Taurine => Aminoacetaldehyde + FMN + H2O + H+ + Sulfite in the cytosol. FMN-dependent monooxygenase taurine, encoded by ECP03018674_RS07345.
- H2O + Phosphoadenosine phosphosulfate + Reduced thioredoxin => AMP + 2 H+ + phosphate + Sulfite + Oxidized thioredoxin in the cytosol. AMP,sulfite:thioredoxin-disulfide oxidoreductase(adenosine-5-phosphosulfate-forming) (EC 1.8.4.10), encoded by unknown gene and ECP03018674_RS16665.
- H+ + NADPH + Oxidized thioredoxin <=> NADP+ + Reduced thioredoxin in the cytosol. Thioredoxin reductase (EC 1.8.1.9), encoded by ECP03018674_RS07105.

Genes: ECP03018674_RS16665, ECP03018674_RS16600, ECP03018674_RS16605, 1116068.3.3277_14.peg, 1116068.3.3278_15.peg, ECP03018674_RS04165, ECP03018674_RS07345, ECP03018674_RS20545, ECP03018674_RS07105